Fatty acid metabolism - Anopheles moucheti
KEGG pathway amou01212
Organism: Anopheles moucheti (Eukaryotes > Animals > Insects > Diptera)
The steps and any description are KEGG's general ones. This genome's genes are matched to them by orthology.
Only part of this genome's gene assignments is listed here.
Class: Pathway map

## Fatty acid biosynthesis, elongation (module M00083, complete in this genome)
Step 1: Acetyl-[acyl-carrier protein] + Malonyl-[acyl-carrier protein] => Acetoacetyl-[acp]. Acetyl-[acyl-carrier protein] + Malonyl-[acyl-carrier protein] <=> Acetoacetyl-[acp] + CO2 + Acyl-carrier protein (R04355, EC 2.3.1.179, 2.3.1.85). Catalysed by fatty acid synthase, animal type: 128303286, 128303352, FASN1 (128304830); 3-oxoacyl-[acyl-carrier-protein] synthase II: 128298974.
Step 2: Acetoacetyl-[acp] => (3R)-3-Hydroxybutanoyl-[acyl-carrier protein]. (3R)-3-Hydroxybutanoyl-[acyl-carrier protein] + NADP+ <=> Acetoacetyl-[acp] + NADPH + H+ (R04533, EC 2.3.1.85). Catalysed by fatty acid synthase, animal type: 128303286, 128303352, FASN1.
Step 3: (3R)-3-Hydroxybutanoyl-[acyl-carrier protein] => But-2-enoyl-[acyl-carrier protein]. (3R)-3-Hydroxybutanoyl-[acyl-carrier protein] <=> But-2-enoyl-[acyl-carrier protein] + H2O (R04428, EC 2.3.1.85). Catalysed by fatty acid synthase, animal type: 128303286, 128303352, FASN1.
Step 4: But-2-enoyl-[acyl-carrier protein] => Butyryl-[acp]. Butyryl-[acp] + NADP+ <=> But-2-enoyl-[acyl-carrier protein] + NADPH + H+ (R04430, EC 2.3.1.85, 1.3.1.-). Catalysed by fatty acid synthase, animal type: 128303286, 128303352, FASN1; mitochondrial enoyl-[acyl-carrier protein] reductase / trans-2-enoyl-CoA reductase: 128297557.
Step 5: Butyryl-[acp] + Malonyl-[acyl-carrier protein] => 3-Oxohexanoyl-[acp]. Butyryl-[acp] + Malonyl-[acyl-carrier protein] <=> 3-Oxohexanoyl-[acp] + CO2 + Acyl-carrier protein (R04952, EC 2.3.1.179, 2.3.1.85). Catalysed by fatty acid synthase, animal type: 128303286, 128303352, FASN1; 3-oxoacyl-[acyl-carrier-protein] synthase II: 128298974.
Step 6: 3-Oxohexanoyl-[acp] => (3R)-3-Hydroxyhexanoyl-[acyl-carrier protein]. (3R)-3-Hydroxyhexanoyl-[acyl-carrier protein] + NADP+ <=> 3-Oxohexanoyl-[acp] + NADPH + H+ (R04953, EC 2.3.1.85). Catalysed by fatty acid synthase, animal type: 128303286, 128303352, FASN1.
Step 7: (3R)-3-Hydroxyhexanoyl-[acyl-carrier protein] => trans-Hex-2-enoyl-[acp]. (3R)-3-Hydroxyhexanoyl-[acyl-carrier protein] <=> trans-Hex-2-enoyl-[acp] + H2O (R04954, EC 2.3.1.85). Catalysed by fatty acid synthase, animal type: 128303286, 128303352, FASN1.
Step 8: trans-Hex-2-enoyl-[acp] => Hexanoyl-[acp]. Hexanoyl-[acp] + NADP+ <=> trans-Hex-2-enoyl-[acp] + NADPH + H+ (R04956, EC 2.3.1.85, 1.3.1.-). Catalysed by fatty acid synthase, animal type: 128303286, 128303352, FASN1; mitochondrial enoyl-[acyl-carrier protein] reductase / trans-2-enoyl-CoA reductase: 128297557.
Step 9: Hexanoyl-[acp] + Malonyl-[acyl-carrier protein] => 3-Oxooctanoyl-[acp]. Hexanoyl-[acp] + Malonyl-[acyl-carrier protein] <=> 3-Oxooctanoyl-[acp] + CO2 + Acyl-carrier protein (R04957, EC 2.3.1.179, 2.3.1.85). Catalysed by fatty acid synthase, animal type: 128303286, 128303352, FASN1; 3-oxoacyl-[acyl-carrier-protein] synthase II: 128298974.
Step 10: 3-Oxooctanoyl-[acp] => (3R)-3-Hydroxyoctanoyl-[acyl-carrier protein]. (3R)-3-Hydroxyoctanoyl-[acyl-carrier protein] + NADP+ <=> 3-Oxooctanoyl-[acp] + NADPH + H+ (R04536, EC 2.3.1.85). Catalysed by fatty acid synthase, animal type: 128303286, 128303352, FASN1.
Step 11: (3R)-3-Hydroxyoctanoyl-[acyl-carrier protein] => trans-Oct-2-enoyl-[acp]. (3R)-3-Hydroxyoctanoyl-[acyl-carrier protein] <=> trans-Oct-2-enoyl-[acp] + H2O (R04537, EC 2.3.1.85). Catalysed by fatty acid synthase, animal type: 128303286, 128303352, FASN1.
Step 12: trans-Oct-2-enoyl-[acp] => Octanoyl-[acp]. Octanoyl-[acp] + NADP+ <=> trans-Oct-2-enoyl-[acp] + NADPH + H+ (R04959, EC 2.3.1.85, 1.3.1.-). Catalysed by fatty acid synthase, animal type: 128303286, 128303352, FASN1; mitochondrial enoyl-[acyl-carrier protein] reductase / trans-2-enoyl-CoA reductase: 128297557.
Step 13: Octanoyl-[acp] + Malonyl-[acyl-carrier protein] => 3-Oxodecanoyl-[acp]. Octanoyl-[acp] + Malonyl-[acyl-carrier protein] <=> 3-Oxodecanoyl-[acp] + CO2 + Acyl-carrier protein (R04960, EC 2.3.1.179, 2.3.1.85). Catalysed by fatty acid synthase, animal type: 128303286, 128303352, FASN1; 3-oxoacyl-[acyl-carrier-protein] synthase II: 128298974.
Step 14: 3-Oxodecanoyl-[acp] => (3R)-3-Hydroxydecanoyl-[acyl-carrier protein]. (3R)-3-Hydroxydecanoyl-[acyl-carrier protein] + NADP+ <=> 3-Oxodecanoyl-[acp] + NADPH (R04534, EC 2.3.1.85). Catalysed by fatty acid synthase, animal type: 128303286, 128303352, FASN1.
Step 15: (3R)-3-Hydroxydecanoyl-[acyl-carrier protein] => trans-Dec-2-enoyl-[acp]. (3R)-3-Hydroxydecanoyl-[acyl-carrier protein] <=> trans-Dec-2-enoyl-[acp] + H2O (R04535, EC 2.3.1.85). Catalysed by fatty acid synthase, animal type: 128303286, 128303352, FASN1.
Step 16: trans-Dec-2-enoyl-[acp] => Decanoyl-[acp]. Decanoyl-[acp] + NADP+ <=> trans-Dec-2-enoyl-[acp] + NADPH + H+ (R04962, EC 2.3.1.85, 1.3.1.-). Catalysed by fatty acid synthase, animal type: 128303286, 128303352, FASN1; mitochondrial enoyl-[acyl-carrier protein] reductase / trans-2-enoyl-CoA reductase: 128297557.
Step 17: Decanoyl-[acp] + Malonyl-[acyl-carrier protein] => 3-Oxododecanoyl-[acp]. Decanoyl-[acp] + Malonyl-[acyl-carrier protein] <=> 3-Oxododecanoyl-[acp] + CO2 + Acyl-carrier protein (R04963, EC 2.3.1.179, 2.3.1.85). Catalysed by fatty acid synthase, animal type: 128303286, 128303352, FASN1; 3-oxoacyl-[acyl-carrier-protein] synthase II: 128298974.
Step 18: 3-Oxododecanoyl-[acp] => (3R)-3-Hydroxydodecanoyl-[acyl-carrier protein]. (3R)-3-Hydroxydodecanoyl-[acyl-carrier protein] + NADP+ <=> 3-Oxododecanoyl-[acp] + NADPH + H+ (R04964, EC 2.3.1.85). Catalysed by fatty acid synthase, animal type: 128303286, 128303352, FASN1.
Step 19: (3R)-3-Hydroxydodecanoyl-[acyl-carrier protein] => trans-Dodec-2-enoyl-[acp]. (3R)-3-Hydroxydodecanoyl-[acyl-carrier protein] <=> trans-Dodec-2-enoyl-[acp] + H2O (R04965, EC 2.3.1.85). Catalysed by fatty acid synthase, animal type: 128303286, 128303352, FASN1.
Step 20: trans-Dodec-2-enoyl-[acp] => Dodecanoyl-[acyl-carrier protein]. Dodecanoyl-[acyl-carrier protein] + NADP+ <=> trans-Dodec-2-enoyl-[acp] + NADPH + H+ (R04725, EC 2.3.1.85, 1.3.1.-). Catalysed by fatty acid synthase, animal type: 128303286, 128303352, FASN1; mitochondrial enoyl-[acyl-carrier protein] reductase / trans-2-enoyl-CoA reductase: 128297557.
Step 21: Dodecanoyl-[acyl-carrier protein] + Malonyl-[acyl-carrier protein] => 3-Oxotetradecanoyl-[acp]. Dodecanoyl-[acyl-carrier protein] + Malonyl-[acyl-carrier protein] <=> 3-Oxotetradecanoyl-[acp] + CO2 + Acyl-carrier protein (R04726, EC 2.3.1.179, 2.3.1.85). Catalysed by fatty acid synthase, animal type: 128303286, 128303352, FASN1; 3-oxoacyl-[acyl-carrier-protein] synthase II: 128298974.
Step 22: 3-Oxotetradecanoyl-[acp] => (3R)-3-Hydroxytetradecanoyl-[acyl-carrier protein]. (3R)-3-Hydroxytetradecanoyl-[acyl-carrier protein] + NADP+ <=> 3-Oxotetradecanoyl-[acp] + NADPH + H+ (R04566, EC 2.3.1.85). Catalysed by fatty acid synthase, animal type: 128303286, 128303352, FASN1.
Step 23: (3R)-3-Hydroxytetradecanoyl-[acyl-carrier protein] => trans-Tetradec-2-enoyl-[acp]. (3R)-3-Hydroxytetradecanoyl-[acyl-carrier protein] <=> trans-Tetradec-2-enoyl-[acp] + H2O (R04568, EC 2.3.1.85). Catalysed by fatty acid synthase, animal type: 128303286, 128303352, FASN1.
Step 24: trans-Tetradec-2-enoyl-[acp] => Tetradecanoyl-[acp]. Tetradecanoyl-[acp] + NADP+ <=> trans-Tetradec-2-enoyl-[acp] + NADPH + H+ (R04967, EC 2.3.1.85, 1.3.1.-). Catalysed by fatty acid synthase, animal type: 128303286, 128303352, FASN1; mitochondrial enoyl-[acyl-carrier protein] reductase / trans-2-enoyl-CoA reductase: 128297557.
Step 25: Tetradecanoyl-[acp] + Malonyl-[acyl-carrier protein] => 3-Oxohexadecanoyl-[acp]. Tetradecanoyl-[acp] + Malonyl-[acyl-carrier protein] <=> 3-Oxohexadecanoyl-[acp] + CO2 + Acyl-carrier protein (R04968, EC 2.3.1.179, 2.3.1.85). Catalysed by fatty acid synthase, animal type: 128303286, 128303352, FASN1; 3-oxoacyl-[acyl-carrier-protein] synthase II: 128298974.
Step 26: 3-Oxohexadecanoyl-[acp] => (3R)-3-Hydroxypalmitoyl-[acyl-carrier protein]. (3R)-3-Hydroxypalmitoyl-[acyl-carrier protein] + NADP+ <=> 3-Oxohexadecanoyl-[acp] + NADPH + H+ (R04543, EC 2.3.1.85). Catalysed by fatty acid synthase, animal type: 128303286, 128303352, FASN1.
Step 27: (3R)-3-Hydroxypalmitoyl-[acyl-carrier protein] => trans-Hexadec-2-enoyl-[acp]. (3R)-3-Hydroxypalmitoyl-[acyl-carrier protein] <=> trans-Hexadec-2-enoyl-[acp] + H2O (R04544, EC 2.3.1.85). Catalysed by fatty acid synthase, animal type: 128303286, 128303352, FASN1.
Step 28: trans-Hexadec-2-enoyl-[acp] => Hexadecanoyl-[acp]. Hexadecanoyl-[acp] + NADP+ <=> trans-Hexadec-2-enoyl-[acp] + NADPH + H+ (R04970, EC 2.3.1.85, 1.3.1.-). Catalysed by fatty acid synthase, animal type: 128303286, 128303352, FASN1; mitochondrial enoyl-[acyl-carrier protein] reductase / trans-2-enoyl-CoA reductase: 128297557.

## beta-Oxidation (module M00087, complete in this genome)
Step 1: Palmitoyl-CoA => trans-Hexadec-2-enoyl-CoA. Palmitoyl-CoA + FAD <=> trans-Hexadec-2-enoyl-CoA + FADH2 (R01279, EC 1.3.3.6, 1.3.8.7, 1.3.8.9). Catalysed by acyl-CoA oxidase: 128299315, 128301187, Acox3 (128301504), 128306490; acyl-CoA dehydrogenase: Mcad (128302010); very long chain acyl-CoA dehydrogenase: 128302062, 128302063, 128304425, Acadvl (128305932).
Step 2: trans-Hexadec-2-enoyl-CoA <=> (S)-3-Hydroxyhexadecanoyl-CoA. (S)-3-Hydroxyhexadecanoyl-CoA <=> trans-Hexadec-2-enoyl-CoA + H2O (R04738, EC 4.2.1.17). Catalysed by enoyl-CoA hydratase: Echs1 (128310422); enoyl-CoA hydratase / long-chain 3-hydroxyacyl-CoA dehydrogenase: Mtpalpha (128300952).
Step 3: (S)-3-Hydroxyhexadecanoyl-CoA <=> 3-Oxopalmitoyl-CoA. (S)-3-Hydroxyhexadecanoyl-CoA + NAD+ <=> 3-Oxopalmitoyl-CoA + NADH + H+ (R04737, EC 1.1.1.211, 1.1.1.35). Catalysed by 3-hydroxyacyl-CoA dehydrogenase: 128310533, 128310534; enoyl-CoA hydratase / long-chain 3-hydroxyacyl-CoA dehydrogenase: Mtpalpha.
Step 4: 3-Oxopalmitoyl-CoA <=> Tetradecanoyl-CoA + Acetyl-CoA. Tetradecanoyl-CoA + Acetyl-CoA <=> CoA + 3-Oxopalmitoyl-CoA (R03991, EC 2.3.1.16). Catalysed by acetyl-CoA acyltransferase 2: yip2 (128305456); acetyl-CoA acyltransferase: Mtpbeta (128309625).
Step 5: Tetradecanoyl-CoA => trans-Tetradec-2-enoyl-CoA. Tetradecanoyl-CoA + FAD <=> trans-Tetradec-2-enoyl-CoA + FADH2 (R03990, EC 1.3.3.6, 1.3.8.7, 1.3.8.9). Catalysed by acyl-CoA oxidase: 128299315, 128301187, Acox3, 128306490; acyl-CoA dehydrogenase: Mcad; very long chain acyl-CoA dehydrogenase: 128302062, 128302063, 128304425, Acadvl.
Step 6: trans-Tetradec-2-enoyl-CoA <=> (S)-3-Hydroxytetradecanoyl-CoA. (S)-3-Hydroxytetradecanoyl-CoA <=> trans-Tetradec-2-enoyl-CoA + H2O (R04740, EC 4.2.1.17). Catalysed by enoyl-CoA hydratase: Echs1; enoyl-CoA hydratase / long-chain 3-hydroxyacyl-CoA dehydrogenase: Mtpalpha.
Step 7: (S)-3-Hydroxytetradecanoyl-CoA <=> 3-Oxotetradecanoyl-CoA. (S)-3-Hydroxytetradecanoyl-CoA + NAD+ <=> 3-Oxotetradecanoyl-CoA + NADH (R04739, EC 1.1.1.211, 1.1.1.35). Catalysed by 3-hydroxyacyl-CoA dehydrogenase: 128310533, 128310534; enoyl-CoA hydratase / long-chain 3-hydroxyacyl-CoA dehydrogenase: Mtpalpha.
Step 8: 3-Oxotetradecanoyl-CoA <=> Lauroyl-CoA + Acetyl-CoA. Lauroyl-CoA + Acetyl-CoA <=> CoA + 3-Oxotetradecanoyl-CoA (R03858, EC 2.3.1.16). Catalysed by acetyl-CoA acyltransferase 2: yip2; acetyl-CoA acyltransferase: Mtpbeta.
Step 9: Lauroyl-CoA => 2-trans-Dodecenoyl-CoA. Lauroyl-CoA + FAD <=> 2-trans-Dodecenoyl-CoA + FADH2 (R03857, EC 1.3.3.6, 1.3.8.7). Catalysed by acyl-CoA oxidase: 128299315, 128301187, Acox3, 128306490; acyl-CoA dehydrogenase: Mcad.
Step 10: 2-trans-Dodecenoyl-CoA <=> (S)-3-Hydroxydodecanoyl-CoA. (S)-3-Hydroxydodecanoyl-CoA <=> 2-trans-Dodecenoyl-CoA + H2O (R04170, EC 4.2.1.17). Catalysed by enoyl-CoA hydratase: Echs1; enoyl-CoA hydratase / long-chain 3-hydroxyacyl-CoA dehydrogenase: Mtpalpha.
Step 11: (S)-3-Hydroxydodecanoyl-CoA <=> 3-Oxododecanoyl-CoA. (S)-3-Hydroxydodecanoyl-CoA + NAD+ <=> 3-Oxododecanoyl-CoA + NADH + H+ (R04741, EC 1.1.1.211, 1.1.1.35). Catalysed by 3-hydroxyacyl-CoA dehydrogenase: 128310533, 128310534; enoyl-CoA hydratase / long-chain 3-hydroxyacyl-CoA dehydrogenase: Mtpalpha.
Step 12: 3-Oxododecanoyl-CoA <=> Decanoyl-CoA + Acetyl-CoA. Decanoyl-CoA + Acetyl-CoA <=> CoA + 3-Oxododecanoyl-CoA (R04742, EC 2.3.1.16). Catalysed by acetyl-CoA acyltransferase 2: yip2; acetyl-CoA acyltransferase: Mtpbeta.
Step 13: Decanoyl-CoA => trans-Dec-2-enoyl-CoA. Decanoyl-CoA + FAD <=> trans-Dec-2-enoyl-CoA + FADH2 (R04754, EC 1.3.3.6, 1.3.8.7). Catalysed by acyl-CoA oxidase: 128299315, 128301187, Acox3, 128306490; acyl-CoA dehydrogenase: Mcad.
Step 14: trans-Dec-2-enoyl-CoA <=> (S)-Hydroxydecanoyl-CoA. (S)-Hydroxydecanoyl-CoA <=> trans-Dec-2-enoyl-CoA + H2O (R04744, EC 4.2.1.17). Catalysed by enoyl-CoA hydratase: Echs1; enoyl-CoA hydratase / long-chain 3-hydroxyacyl-CoA dehydrogenase: Mtpalpha.
Step 15: (S)-Hydroxydecanoyl-CoA <=> 3-Oxodecanoyl-CoA. (S)-Hydroxydecanoyl-CoA + NAD+ <=> 3-Oxodecanoyl-CoA + NADH + H+ (R04743, EC 1.1.1.211, 1.1.1.35). Catalysed by 3-hydroxyacyl-CoA dehydrogenase: 128310533, 128310534; enoyl-CoA hydratase / long-chain 3-hydroxyacyl-CoA dehydrogenase: Mtpalpha.
Step 16: 3-Oxodecanoyl-CoA <=> Octanoyl-CoA + Acetyl-CoA. Octanoyl-CoA + Acetyl-CoA <=> CoA + 3-Oxodecanoyl-CoA (R03778, EC 2.3.1.16). Catalysed by acetyl-CoA acyltransferase 2: yip2; acetyl-CoA acyltransferase: Mtpbeta.
Step 17: Octanoyl-CoA => trans-Oct-2-enoyl-CoA. Octanoyl-CoA + FAD <=> trans-Oct-2-enoyl-CoA + FADH2 (R03777, EC 1.3.3.6, 1.3.8.7). Catalysed by acyl-CoA oxidase: 128299315, 128301187, Acox3, 128306490; acyl-CoA dehydrogenase: Mcad.
Step 18: trans-Oct-2-enoyl-CoA <=> (S)-3-Hydroxyoctanoyl-CoA. (S)-3-Hydroxyoctanoyl-CoA <=> trans-Oct-2-enoyl-CoA + H2O (R04746, EC 4.2.1.17). Catalysed by enoyl-CoA hydratase: Echs1; enoyl-CoA hydratase / long-chain 3-hydroxyacyl-CoA dehydrogenase: Mtpalpha.
Step 19: (S)-3-Hydroxyoctanoyl-CoA <=> 3-Oxooctanoyl-CoA. (S)-3-Hydroxyoctanoyl-CoA + NAD+ <=> 3-Oxooctanoyl-CoA + NADH + H+ (R04745, EC 1.1.1.211, 1.1.1.35). Catalysed by 3-hydroxyacyl-CoA dehydrogenase: 128310533, 128310534; enoyl-CoA hydratase / long-chain 3-hydroxyacyl-CoA dehydrogenase: Mtpalpha.
Step 20: 3-Oxooctanoyl-CoA <=> Hexanoyl-CoA + Acetyl-CoA. Hexanoyl-CoA + Acetyl-CoA <=> CoA + 3-Oxooctanoyl-CoA (R04747, EC 2.3.1.16). Catalysed by acetyl-CoA acyltransferase 2: yip2; acetyl-CoA acyltransferase: Mtpbeta.
Step 21: Hexanoyl-CoA => trans-Hex-2-enoyl-CoA. Hexanoyl-CoA + FAD <=> trans-Hex-2-enoyl-CoA + FADH2 (R04751, EC 1.3.3.6, 1.3.8.1, 1.3.8.5, 1.3.8.7). Catalysed by acyl-CoA oxidase: 128299315, 128301187, Acox3, 128306490; butyryl-CoA dehydrogenase: Arc42 (128297313), 128305450; acyl-CoA dehydrogenase: Mcad; short-chain 2-methylacyl-CoA dehydrogenase: 128303836.
Step 22: trans-Hex-2-enoyl-CoA <=> (S)-Hydroxyhexanoyl-CoA. (S)-Hydroxyhexanoyl-CoA <=> trans-Hex-2-enoyl-CoA + H2O (R04749, EC 4.2.1.17). Catalysed by enoyl-CoA hydratase: Echs1; enoyl-CoA hydratase / long-chain 3-hydroxyacyl-CoA dehydrogenase: Mtpalpha.
Step 23: (S)-Hydroxyhexanoyl-CoA <=> 3-Oxohexanoyl-CoA. (S)-Hydroxyhexanoyl-CoA + NAD+ <=> 3-Oxohexanoyl-CoA + NADH + H+ (R04748, EC 1.1.1.211, 1.1.1.35). Catalysed by 3-hydroxyacyl-CoA dehydrogenase: 128310533, 128310534; enoyl-CoA hydratase / long-chain 3-hydroxyacyl-CoA dehydrogenase: Mtpalpha.
Step 24: 3-Oxohexanoyl-CoA <=> Butanoyl-CoA + Acetyl-CoA. Acetyl-CoA + Butanoyl-CoA <=> CoA + 3-Oxohexanoyl-CoA (R01177, EC 2.3.1.16, 2.3.1.9). Catalysed by acetyl-CoA C-acetyltransferase: Acat2 (128309481), Acat1 (128309620); acetyl-CoA acyltransferase 2: yip2; acetyl-CoA acyltransferase: Mtpbeta.
Step 25: Butanoyl-CoA <=> Crotonoyl-CoA. Butanoyl-CoA + FAD <=> FADH2 + Crotonoyl-CoA (R01175, EC 1.3.3.6, 1.3.8.1, 1.3.8.7). Catalysed by acyl-CoA oxidase: 128299315, 128301187, Acox3, 128306490; butyryl-CoA dehydrogenase: Arc42, 128305450; acyl-CoA dehydrogenase: Mcad; short-chain 2-methylacyl-CoA dehydrogenase: 128303836.
Step 26: Crotonoyl-CoA <=> (S)-3-Hydroxybutanoyl-CoA. (S)-3-Hydroxybutanoyl-CoA <=> Crotonoyl-CoA + H2O (R03026, EC 4.2.1.17). Catalysed by enoyl-CoA hydratase: Echs1; enoyl-CoA hydratase / long-chain 3-hydroxyacyl-CoA dehydrogenase: Mtpalpha.
Step 27: (S)-3-Hydroxybutanoyl-CoA <=> Acetoacetyl-CoA. (S)-3-Hydroxybutanoyl-CoA + NAD+ <=> Acetoacetyl-CoA + NADH + H+ (R01975, EC 1.1.1.35). Catalysed by 3-hydroxyacyl-CoA dehydrogenase: 128310533, 128310534.
Step 28: Acetoacetyl-CoA <=> Acetyl-CoA. 2 Acetyl-CoA <=> CoA + Acetoacetyl-CoA (R00238, EC 2.3.1.16, 2.3.1.9). Catalysed by acetyl-CoA C-acetyltransferase: Acat2, Acat1; acetyl-CoA acyltransferase 2: yip2; acetyl-CoA acyltransferase: Mtpbeta.

## Fatty acid elongation in mitochondria (module M00085, complete in this genome)
Step 1: Acyl-CoA + Acetyl-CoA => 3-Oxoacyl-CoA. Acyl-CoA + Acetyl-CoA <=> CoA + 3-Oxoacyl-CoA (R00391, EC 2.3.1.16). Catalysed by acetyl-CoA acyltransferase 2: yip2; acetyl-CoA acyltransferase: Mtpbeta.
Step 2: 3-Oxoacyl-CoA => (3S)-3-Hydroxyacyl-CoA. (3S)-3-Hydroxyacyl-CoA + NAD+ <=> 3-Oxoacyl-CoA + NADH + H+ (R01778, EC 1.1.1.211, 1.1.1.35). Catalysed by 3-hydroxyacyl-CoA dehydrogenase: 128310533, 128310534; enoyl-CoA hydratase / long-chain 3-hydroxyacyl-CoA dehydrogenase: Mtpalpha.
Step 3: (3S)-3-Hydroxyacyl-CoA => trans-2,3-Dehydroacyl-CoA. (3S)-3-Hydroxyacyl-CoA <=> trans-2,3-Dehydroacyl-CoA + H2O (R02685, EC 4.2.1.17). Catalysed by enoyl-CoA hydratase: Echs1; enoyl-CoA hydratase / long-chain 3-hydroxyacyl-CoA dehydrogenase: Mtpalpha.
Step 4: trans-2,3-Dehydroacyl-CoA => Acyl-CoA. Acyl-CoA + NADP+ <=> trans-2,3-Dehydroacyl-CoA + NADPH + H+ (R07162, EC 1.3.1.38). Catalysed by mitochondrial enoyl-[acyl-carrier protein] reductase / trans-2-enoyl-CoA reductase: 128297557.
Step 5: From the substrate of step 1: Butanoyl-CoA + Acetyl-CoA <=> 3-Oxohexanoyl-CoA. Reaction R01177 (Acat2, Acat1, yip2, Mtpbeta), as in step 24 of module M00087.
Step 6: 3-Oxohexanoyl-CoA <=> (S)-Hydroxyhexanoyl-CoA. Reaction R04748 (128310533, 128310534, Mtpalpha), as in step 23 of module M00087.
Step 7: (S)-Hydroxyhexanoyl-CoA <=> trans-Hex-2-enoyl-CoA. Reaction R04749 (Echs1, Mtpalpha), as in step 22 of module M00087.
Step 8: trans-Hex-2-enoyl-CoA => Hexanoyl-CoA. trans-Hex-2-enoyl-CoA + NADPH + H+ <=> Hexanoyl-CoA + NADP+ (R06985, EC 1.3.1.38). Catalysed by mitochondrial enoyl-[acyl-carrier protein] reductase / trans-2-enoyl-CoA reductase: 128297557.
Step 9: Hexanoyl-CoA + Acetyl-CoA <=> 3-Oxooctanoyl-CoA. Reaction R04747 (yip2, Mtpbeta), as in step 20 of module M00087.
Step 10: 3-Oxooctanoyl-CoA <=> (S)-3-Hydroxyoctanoyl-CoA. Reaction R04745 (128310533, 128310534, Mtpalpha), as in step 19 of module M00087.
Step 11: (S)-3-Hydroxyoctanoyl-CoA <=> trans-Oct-2-enoyl-CoA. Reaction R04746 (Echs1, Mtpalpha), as in step 18 of module M00087.
Step 12: trans-Oct-2-enoyl-CoA => Octanoyl-CoA. Octanoyl-CoA + NADP+ <=> trans-Oct-2-enoyl-CoA + NADPH + H+ (R03776, EC 1.3.1.38). Catalysed by mitochondrial enoyl-[acyl-carrier protein] reductase / trans-2-enoyl-CoA reductase: 128297557.
Step 13: Octanoyl-CoA + Acetyl-CoA <=> 3-Oxodecanoyl-CoA. Reaction R03778 (yip2, Mtpbeta), as in step 16 of module M00087.
Step 14: 3-Oxodecanoyl-CoA <=> (S)-Hydroxydecanoyl-CoA. Reaction R04743 (128310533, 128310534, Mtpalpha), as in step 15 of module M00087.
Step 15: (S)-Hydroxydecanoyl-CoA <=> trans-Dec-2-enoyl-CoA. Reaction R04744 (Echs1, Mtpalpha), as in step 14 of module M00087.
Step 16: trans-Dec-2-enoyl-CoA => Decanoyl-CoA. Decanoyl-CoA + NADP+ <=> trans-Dec-2-enoyl-CoA + NADPH + H+ (R04753, EC 1.3.1.38). Catalysed by mitochondrial enoyl-[acyl-carrier protein] reductase / trans-2-enoyl-CoA reductase: 128297557.
Step 17: Decanoyl-CoA + Acetyl-CoA <=> 3-Oxododecanoyl-CoA. Reaction R04742 (yip2, Mtpbeta), as in step 12 of module M00087.
Step 18: 3-Oxododecanoyl-CoA <=> (S)-3-Hydroxydodecanoyl-CoA. Reaction R04741 (128310533, 128310534, Mtpalpha), as in step 11 of module M00087.
Step 19: (S)-3-Hydroxydodecanoyl-CoA <=> 2-trans-Dodecenoyl-CoA. Reaction R04170 (Echs1, Mtpalpha), as in step 10 of module M00087.
Step 20: 2-trans-Dodecenoyl-CoA => Lauroyl-CoA. Lauroyl-CoA + NADP+ <=> 2-trans-Dodecenoyl-CoA + NADPH + H+ (R03856, EC 1.3.1.38). Catalysed by mitochondrial enoyl-[acyl-carrier protein] reductase / trans-2-enoyl-CoA reductase: 128297557.
Step 21: Lauroyl-CoA + Acetyl-CoA <=> 3-Oxotetradecanoyl-CoA. Reaction R03858 (yip2, Mtpbeta), as in step 8 of module M00087.
Step 22: 3-Oxotetradecanoyl-CoA <=> (S)-3-Hydroxytetradecanoyl-CoA. Reaction R04739 (128310533, 128310534, Mtpalpha), as in step 7 of module M00087.
Step 23: (S)-3-Hydroxytetradecanoyl-CoA <=> trans-Tetradec-2-enoyl-CoA. Reaction R04740 (Echs1, Mtpalpha), as in step 6 of module M00087.
Step 24: trans-Tetradec-2-enoyl-CoA => Tetradecanoyl-CoA. Tetradecanoyl-CoA + NADP+ <=> trans-Tetradec-2-enoyl-CoA + NADPH + H+ (R03989, EC 1.3.1.38). Catalysed by mitochondrial enoyl-[acyl-carrier protein] reductase / trans-2-enoyl-CoA reductase: 128297557.
Step 25: Tetradecanoyl-CoA + Acetyl-CoA <=> 3-Oxopalmitoyl-CoA. Reaction R03991 (yip2, Mtpbeta), as in step 4 of module M00087.
Step 26: 3-Oxopalmitoyl-CoA <=> (S)-3-Hydroxyhexadecanoyl-CoA. Reaction R04737 (128310533, 128310534, Mtpalpha), as in step 3 of module M00087.
Step 27: (S)-3-Hydroxyhexadecanoyl-CoA <=> trans-Hexadec-2-enoyl-CoA. Reaction R04738 (Echs1, Mtpalpha), as in step 2 of module M00087.
Step 28: trans-Hexadec-2-enoyl-CoA => Palmitoyl-CoA. Palmitoyl-CoA + NADP+ <=> trans-Hexadec-2-enoyl-CoA + NADPH + H+ (R01278, EC 1.3.1.38). Catalysed by mitochondrial enoyl-[acyl-carrier protein] reductase / trans-2-enoyl-CoA reductase: 128297557.

## beta-Oxidation, peroxisome, VLCFA (module M00861, complete in this genome)
Step 1: (6Z,9Z,12Z,15Z,18Z,21Z)-Tetracosahexaenoyl-CoA => (2E,6Z,9Z,12Z,15Z,18Z,21Z)-Tetracosaheptaenoyl-CoA. (6Z,9Z,12Z,15Z,18Z,21Z)-Tetracosahexaenoyl-CoA + Oxygen <=> (2E,6Z,9Z,12Z,15Z,18Z,21Z)-Tetracosaheptaenoyl-CoA + Hydrogen peroxide (R07934, EC 1.3.3.6). Catalysed by acyl-CoA oxidase: 128299315, 128301187, Acox3, 128306490.
Step 2: (2E,6Z,9Z,12Z,15Z,18Z,21Z)-Tetracosaheptaenoyl-CoA => (3R,6Z,9Z,12Z,15Z,18Z,21Z)-3-Hydroxytetracosahexaenoyl-CoA. (3R,6Z,9Z,12Z,15Z,18Z,21Z)-3-Hydroxytetracosahexaenoyl-CoA <=> (2E,6Z,9Z,12Z,15Z,18Z,21Z)-Tetracosaheptaenoyl-CoA + H2O (R07935, EC 4.2.1.119). Catalysed by (3R)-3-hydroxyacyl-CoA dehydrogenase / 3a,7a,12a-trihydroxy-5b-cholest-24-enoyl-CoA hydratase / enoyl-CoA hydratase 2: 128305711.
Step 3: (3R,6Z,9Z,12Z,15Z,18Z,21Z)-3-Hydroxytetracosahexaenoyl-CoA => (6Z,9Z,12Z,15Z,18Z,21Z)-3-Oxotetracosahexaenoyl-CoA. (3R,6Z,9Z,12Z,15Z,18Z,21Z)-3-Hydroxytetracosahexaenoyl-CoA + NAD+ <=> (6Z,9Z,12Z,15Z,18Z,21Z)-3-Oxotetracosahexaenoyl-CoA + NADH + H+ (R07936, EC 1.1.1.-). Catalysed by (3R)-3-hydroxyacyl-CoA dehydrogenase / 3a,7a,12a-trihydroxy-5b-cholest-24-enoyl-CoA hydratase / enoyl-CoA hydratase 2: 128305711.
Step 4: (6Z,9Z,12Z,15Z,18Z,21Z)-3-Oxotetracosahexaenoyl-CoA => (4Z,7Z,10Z,13Z,16Z,19Z)-Docosahexaenoyl-CoA. (4Z,7Z,10Z,13Z,16Z,19Z)-Docosahexaenoyl-CoA + Acetyl-CoA <=> CoA + (6Z,9Z,12Z,15Z,18Z,21Z)-3-Oxotetracosahexaenoyl-CoA (R07937, EC 2.3.1.176). Catalysed by sterol carrier protein 2: ScpX (128304757).
Step 5: New starting compound: (6Z,9Z,12Z,15Z,18Z)-Tetracosapentaenoyl-CoA => (2E,6Z,9Z,12Z,15Z,18Z)-Tetracosahexaenoyl-CoA. (6Z,9Z,12Z,15Z,18Z)-Tetracosapentaenoyl-CoA + Oxygen <=> (2E,6Z,9Z,12Z,15Z,18Z)-Tetracosahexaenoyl-CoA + Hydrogen peroxide (R07950, EC 1.3.3.6). Catalysed by acyl-CoA oxidase: 128299315, 128301187, Acox3, 128306490.
Step 6: (2E,6Z,9Z,12Z,15Z,18Z)-Tetracosahexaenoyl-CoA => (3R,6Z,9Z,12Z,15Z,18Z)-3-Hydroxytetracosapentaenoyl-CoA. (3R,6Z,9Z,12Z,15Z,18Z)-3-Hydroxytetracosapentaenoyl-CoA <=> (2E,6Z,9Z,12Z,15Z,18Z)-Tetracosahexaenoyl-CoA + H2O (R07951, EC 4.2.1.119). Catalysed by (3R)-3-hydroxyacyl-CoA dehydrogenase / 3a,7a,12a-trihydroxy-5b-cholest-24-enoyl-CoA hydratase / enoyl-CoA hydratase 2: 128305711.
Step 7: (3R,6Z,9Z,12Z,15Z,18Z)-3-Hydroxytetracosapentaenoyl-CoA => (6Z,9Z,12Z,15Z,18Z)-3-Oxotetracosapentaenoyl-CoA. (3R,6Z,9Z,12Z,15Z,18Z)-3-Hydroxytetracosapentaenoyl-CoA + NAD+ <=> (6Z,9Z,12Z,15Z,18Z)-3-Oxotetracosapentaenoyl-CoA + NADH + H+ (R07952, EC 1.1.1.-). Catalysed by (3R)-3-hydroxyacyl-CoA dehydrogenase / 3a,7a,12a-trihydroxy-5b-cholest-24-enoyl-CoA hydratase / enoyl-CoA hydratase 2: 128305711.
Step 8: (6Z,9Z,12Z,15Z,18Z)-3-Oxotetracosapentaenoyl-CoA => (4Z,7Z,10Z,13Z,16Z)-Docosapentaenoyl-CoA. (4Z,7Z,10Z,13Z,16Z)-Docosapentaenoyl-CoA + Acetyl-CoA <=> CoA + (6Z,9Z,12Z,15Z,18Z)-3-Oxotetracosapentaenoyl-CoA (R07953, EC 2.3.1.176). Catalysed by sterol carrier protein 2: ScpX.

## Fatty acid biosynthesis, initiation (module M00082, complete in this genome)
Step 1: Acetyl-CoA => Malonyl-CoA. ATP + Acetyl-CoA + HCO3- <=> ADP + Orthophosphate + Malonyl-CoA (R00742, EC 6.4.1.2). Catalysed by acetyl-CoA carboxylase / biotin carboxylase 1: ACC (128305940).
Step 2: Malonyl-CoA => Malonyl-[acyl-carrier protein]. Malonyl-CoA + Acyl-carrier protein <=> CoA + Malonyl-[acyl-carrier protein] (R01626, EC 2.3.1.39, 2.3.1.85). Catalysed by [acyl-carrier-protein] S-malonyltransferase: beg (128301528); fatty acid synthase, animal type: 128303286, 128303352, FASN1.
Step 3: From the substrate of step 1: Acetyl-CoA => Acetyl-[acyl-carrier protein]. Acetyl-CoA + Acyl-carrier protein <=> CoA + Acetyl-[acyl-carrier protein] (R01624, EC 2.3.1.85). Catalysed by fatty acid synthase, animal type: 128303286, 128303352, FASN1.
Step 4: Acetyl-[acyl-carrier protein] + Malonyl-[acyl-carrier protein] => Acetoacetyl-[acp]. Reaction R04355 (128303286, 128303352, FASN1, 128298974), as in step 1 of module M00083.

## Further reactions
Hexadecanoic acid => Palmitoyl-CoA. ATP + Hexadecanoic acid + CoA <=> AMP + Palmitoyl-CoA + Diphosphate (R01280, EC 6.2.1.3). Catalysed by long-chain-fatty-acid---CoA ligase: 128298856, Acsl (128301056); long-chain-fatty-acid---CoA ligase: bgm (128301254).
Hexadecanoyl-[acp] => Hexadecanoic acid. Hexadecanoyl-[acp] + H2O <=> Acyl-carrier protein + Hexadecanoic acid (R01706, EC 2.3.1.85). Catalysed by fatty acid synthase, animal type: 128303286, 128303352, FASN1.
Hexadecanoyl-[acp] => 3-Oxostearoyl-[acp]. Hexadecanoyl-[acp] + Malonyl-[acyl-carrier protein] <=> 3-Oxostearoyl-[acp] + Acyl-carrier protein + CO2 (R07762, EC 2.3.1.179, 2.3.1.199). Catalysed by 3-oxoacyl-[acyl-carrier-protein] synthase II: 128298974; elongation of very long chain fatty acids protein 6: Baldspot (128302236).
Palmitoyl-CoA => Hexadecanoic acid. Palmitoyl-CoA + H2O <=> CoA + Hexadecanoic acid (R01274, EC 3.1.2.22). Catalysed by palmitoyl-protein thioesterase: Ppt2 (128303580), Ppt1 (128310549).
Palmitoyl-CoA => 3-Oxostearoyl-CoA. Malonyl-CoA + Palmitoyl-CoA <=> 3-Oxostearoyl-CoA + CoA + CO2 (R07758, EC 2.3.1.199). Catalysed by elongation of very long chain fatty acids protein 6: Baldspot.
3-Oxostearoyl-CoA => 3-Hydroxyoctadecanoyl-CoA. 3-Oxostearoyl-CoA + NADPH + H+ <=> 3-Hydroxyoctadecanoyl-CoA + NADP+ (R07759, EC 1.1.1.330). Catalysed by 17beta-estradiol 17-dehydrogenase / very-long-chain 3-oxoacyl-CoA reductase: spidey (128309973).
3-Hydroxyoctadecanoyl-CoA => (2E)-Octadecenoyl-CoA. 3-Hydroxyoctadecanoyl-CoA <=> (2E)-Octadecenoyl-CoA + H2O (R07760, EC 4.2.1.134). Catalysed by very-long-chain (3R)-3-hydroxyacyl-CoA dehydratase: 128309802, Hacd1 (128309803).
(2E)-Octadecenoyl-CoA => Stearoyl-CoA. (2E)-Octadecenoyl-CoA + NADPH + H+ <=> Stearoyl-CoA + NADP+ (R07761, EC 1.3.1.93). Catalysed by very-long-chain enoyl-CoA reductase: Sc2 (128310694).
Links Stearoyl-CoA and Oleoyl-CoA. Stearoyl-CoA + 2 Ferrocytochrome b5 + Oxygen + 2 H+ <=> Oleoyl-CoA + 2 Ferricytochrome b5 + 2 H2O (R02222, EC 1.14.19.1). Catalysed by stearoyl-CoA desaturase (Delta-9 desaturase): 128297986, 128298196, 128298540, 128298907, 128308908, 128310142, 128310199.
L-Palmitoylcarnitine => Palmitoyl-CoA. Palmitoyl-CoA + L-Carnitine <=> CoA + L-Palmitoylcarnitine (R01923, EC 2.3.1.21). Catalysed by carnitine O-palmitoyltransferase 1, liver isoform: whd (128302148); carnitine O-palmitoyltransferase 2: CPT2 (128302115).
Malonate => Malonyl-CoA. ATP + Malonate + CoA <=> AMP + Diphosphate + Malonyl-CoA (R12300, EC 6.2.1.76, 6.2.1.-). Catalysed by malonyl-CoA/methylmalonyl-CoA synthetase: Acsf3 (128298444).

## Other genes on the map
128305115: elongation of very long chain fatty acids protein 4-like [K10249; EC 2.3.1.199]
128306172: elongation of very long chain fatty acids protein 4-like [K10249; EC 2.3.1.199]
128299386: elongation of very long chain fatty acids protein AAEL008004 isoform X1 [K10250; EC 2.3.1.199]
Elovl7 (128299452): elongation of very long chain fatty acids protein 7 [K10250; EC 2.3.1.199]
128299606: elongation of very long chain fatty acids protein 7 [K10250; EC 2.3.1.199]
128301830: elongation of very long chain fatty acids protein 1 [K10250; EC 2.3.1.199]
sit (128301936): elongation of very long chain fatty acids protein AAEL008004 [K10250; EC 2.3.1.199]
128305117: elongation of very long chain fatty acids protein AAEL008004-like [K10250; EC 2.3.1.199]
128302428: estradiol 17-beta-dehydrogenase 8 [K13370; EC 1.1.1.62, 1.1.1.239]

## Modules complete in this genome
beta-Oxidation, acyl-CoA synthesis (M00086)
Fatty acid elongation in endoplasmic reticulum (M00415)
Fatty acid biosynthesis, initiation (M00082)
Fatty acid biosynthesis, elongation (M00083)
Fatty acid elongation in mitochondria (M00085)
beta-Oxidation (M00087)
beta-Oxidation, peroxisome, VLCFA (M00861)
